Pathway: Nonribosomal peptide structures - Thermaerobacter sp. PB12/4term
KEGG pathway thep01054
Organism: Thermaerobacter sp. PB12/4term (Prokaryotes > Bacteria > Clostridia > Thermaerobacter)
The steps and any description are KEGG's general ones. This genome's genes are matched to them by orthology.
Class: Metabolism > Metabolism of terpenoids and polyketides

Genes:
  DYI95_004420: amino acid racemase [K01779; EC 5.1.1.13]
